AGORA2 Streptococcus pneumoniae GA08825: Thiamine metabolism
Organism: Streptococcus pneumoniae GA08825
9 reactions and 12 genes.

1. tRNA uracil 4-sulfurtransferase (THII)
   Adenylyl-[ThiS protein] + S-sulfanylcysteine-[IscS protein] + NADPH ⇌ AMP + HS-[IscS protein] + NADP+ + Thiocarboxy-[ThiS protein]  (cytosol)
   Genes: 1069628.3.848_15.peg

2. thiazole phosphate synthesis (THZPSN)
   ATP + L-cysteine + 1-deoxy-D-xylulose 5-phosphate + L-tyrosine → 4-Hydroxy-benzyl alcohol + 4-Methyl-5-(2-phosphoethyl)-thiazole + L-alanine + AMP + CO2 + H2O + H+ + Diphosphate  (cytosol)
   Genes: unknown genes and CN82_RS08240 and unknown genes
   MetaNetX MNXR69971

3. thiamine-phosphate diphosphorylase (TMPPP), EC 2.5.1.3
   2-Methyl-4-amino-5-hydroxymethylpyrimidine diphosphate + 4-Methyl-5-(2-phosphoethyl)-thiazole + H+ → Diphosphate + Thiamin monophosphate  (cytosol)
   Genes: CN82_RS06455 or CN82_RS06490
   MetaNetX MNXR55960

4. Thiamine-phosphate diphosphorylase (TMPPP_1)
   2-Methyl-4-amino-5-hydroxymethylpyrimidine diphosphate + 4-Methyl-5-[2-(phosphonooxy)ethyl]-1,3-thiazole-2-carboxylate + 2 H+ ⇌ CO2 + Diphosphate + Thiamin monophosphate  (cytosol)
   Genes: 1069628.3.692_5.peg or 1069628.3.699_5.peg

5. Thiamin Pyrophosphokinase (Ec 2.7.6.2) (TMDPK)
   ATP + Thiamin → AMP + H+ + Thiamine diphosphate  (cytosol)
   Genes: CN82_RS12200
   KEGG R00619; MetaNetX MNXR104886

6. thiaminase (TMN), EC 3.5.99.2
   H2O + Thiamin → 4-Amino-5-hydroxymethyl-2-methylpyrimidine + 4-Methyl-5-(2-hydroxyethyl)-thiazole + H+  (cytosol)
   Genes: CN82_RS06475
   MetaNetX MNXR5106

7. hydroxymethylpyrimidine kinase (ATP) (HMPK1), EC 2.7.1.49
   4-Amino-5-hydroxymethyl-2-methylpyrimidine + ATP → 4-Amino-2-methyl-5-phosphomethylpyrimidine + ADP + H+  (cytosol)
   Genes: CN82_RS06495
   MetaNetX MNXR2985

8. phosphomethylpyrimidine kinase (PMPK), EC 2.7.4.7
   4-Amino-2-methyl-5-phosphomethylpyrimidine + ATP → 2-Methyl-4-amino-5-hydroxymethylpyrimidine diphosphate + ADP  (cytosol)
   Genes: 1069628.3.700_18.peg
   MetaNetX MNXR69768

9. hydroxyethylthiazole kinase (HETZK), EC 2.7.1.50
   4-Methyl-5-(2-hydroxyethyl)-thiazole + ATP → 4-Methyl-5-(2-phosphoethyl)-thiazole + ADP + H+  (cytosol)
   Genes: CN82_RS06485 or CN82_RS06450
   MetaNetX MNXR2946